Butanoate metabolism in Enterococcus saccharolyticus subsp saccharolyticus ATCC 43076
Subsystem of EMBL GEMs Enterococcus saccharolyticus subsp saccharolyticus ATCC 43076, a genome-scale metabolic model of Enterococcus saccharolyticus subsp saccharolyticus ATCC 43076. It holds 3 reactions and 1 gene.
The model file names no subsystems; reactions are grouped by the subsystem or pathway that their identifiers have in BiGG, VMH, KEGG or MetaCyc, so a group may be only a fragment of its pathway.

reaction | equation | compartment | EC | gene rule | PMID
Butyrate kinase | ATP + Butyrate (n-C4:0) => ADP + Butanoyl phosphate | cytosol | 2.7.2.7 | - | -
Phosphate butyryltransferase | Butanoyl-CoA + Phosphate <=> CoA + Butanoyl phosphate | cytosol | 2.3.1.19 | WP_016174458.1 | -
HCO3 equilibration reaction | CO2 + H2O <=> H+ + Bicarbonate | cytosol | 4.2.1.1 | none (spontaneous) | -